Histidine metabolism in Escherichia coli O157 H7 str EC4045
Subsystem of AGORA2 Escherichia coli O157 H7 str EC4045, a genome-scale metabolic model of Escherichia coli O157 H7 str EC4045, version 2.01. It holds 13 reactions and 10 genes.

- ATP + 5-Phospho-alpha-D-ribose 1-diphosphate -> Diphosphate + 1-(5-Phosphoribosyl)-ATP in the cytosol. ATP phosphoribosyltransferase (EC 2.4.2.17), encoded by 444448.5.5437_1.peg. MetaNetX MNXR68424.
- H2O + 1-(5-Phosphoribosyl)-ATP -> H+ + Diphosphate + 1-(5-Phosphoribosyl)-AMP in the cytosol. phosphoribosyl-ATP pyrophosphatase (EC 3.6.1.31), encoded by 444448.5.5444_5_4.peg. MetaNetX MNXR4426.
- H2O + 1-(5-Phosphoribosyl)-AMP -> 1-(5-Phosphoribosyl)-5-[(5-phosphoribosylamino)methylideneamino]imidazole-4-carboxamide in the cytosol. phosphoribosyl-AMP cyclohydrolase (EC 3.5.4.19), encoded by 444448.5.5444_5_4.peg. MetaNetX MNXR4424.
- 1-(5-Phosphoribosyl)-5-[(5-phosphoribosylamino)methylideneamino]imidazole-4-carboxamide <-> 5-[(5-phospho-1-deoxyribulos-1-ylamino)methylideneamino]-1-(5-phosphoribosyl)imidazole-4-carboxamide in the cytosol. 1-(5-phosphoribosyl)-5-[(5-phosphoribosylamino)methylideneamino)imidazole-4-carboxamide isomerase (EC 5.3.1.16), encoded by 444448.5.5442_6.peg. MetaNetX MNXR4439.
- L-glutamine + 5-[(5-phospho-1-deoxyribulos-1-ylamino)methylideneamino]-1-(5-phosphoribosyl)imidazole-4-carboxamide -> 5-Amino-1-(5-Phospho-D-ribosyl)imidazole-4-carboxamide + D-erythro-1-(Imidazol-4-yl)glycerol 3-phosphate + L-glutamate + H+ in the cytosol. Imidazole-glycerol-3-phosphate synthase (EC 2.4.2.-), encoded by 444448.5.5441_7.peg. MetaNetX MNXR31741.
- D-erythro-1-(Imidazol-4-yl)glycerol 3-phosphate -> H2O + 3-(Imidazol-4-yl)-2-oxopropyl phosphate in the cytosol. imidazoleglycerol-phosphate dehydratase (EC 4.2.1.19), encoded by 444448.5.5440_11_8.peg. MetaNetX MNXR3090.
- 2-Oxoglutarate + L-Histidinol phosphate <-> L-glutamate + 3-(Imidazol-4-yl)-2-oxopropyl phosphate in the cytosol. Histidinol-phosphate aminotransferase (EC 2.6.1.9), encoded by 444448.5.5439_9.peg. MetaNetX MNXR31722.
- H2O + L-Histidinol phosphate -> L-Histidinol + phosphate in the cytosol. histidinol-phosphatase (EC 3.1.3.15), encoded by 444448.5.5440_11_8.peg. MetaNetX MNXR2969.
- H2O + L-Histidinol + 2 NAD+ -> 3 H+ + L-histidine + 2 NADH in the cytosol. histidinol dehydrogenase (EC 1.1.1.23), encoded by 444448.5.5438_15.peg. MetaNetX MNXR2968.
- L-histidine -> Ammonium + Urocanate in the cytosol. Histidase (EC 4.3.1.3), encoded by ECH7EC4045_RS30815. MetaNetX MNXR83116.
- L-Histidinol + NAD+ <-> H+ + L-Histidinal + NADH in the cytosol. L-histidinol:NAD+ oxidoreductase, encoded by ECH7EC4045_RS01065. MetaNetX MNXR58251.
- H2O + L-Histidinal + NAD+ -> 2 H+ + L-histidine + NADH in the cytosol. L-histidinal:NAD+ oxidoreductase, encoded by ECH7EC4045_RS01065. MetaNetX MNXR59227.
- H2O + Indole-3-acetamide -> indole-3-acetate + Ammonium in the cytosol. iad[c] amidohydrolase (EC 3.5.1.4), encoded by ECH7EC4045_RS11900. MetaNetX MNXR81679.

Genes: 444448.5.5437_1.peg, ECH7EC4045_RS30815, 444448.5.5438_15.peg, ECH7EC4045_RS01065, 444448.5.5440_11_8.peg, 444448.5.5439_9.peg, 444448.5.5441_7.peg, ECH7EC4045_RS11900, 444448.5.5444_5_4.peg, 444448.5.5442_6.peg